Cholesterol metabolism in Staphylococcus aureus M0946
Subsystem of AGORA2 Staphylococcus aureus M0946, a genome-scale metabolic model of Staphylococcus aureus M0946, version 2.01. It holds 6 reactions and 6 genes.

1. Dimethylallyltranstransferase (DMATT), EC 2.5.1.1
   Dimethylallyl diphosphate + Isopentenyl diphosphate -> Geranyl diphosphate + Diphosphate  (cytosol)
   Genes: unknown genes and WUK_RS13025 and unknown gene
   Rhea 22411; KEGG R01658; MetaNetX MNXR97512

2. Geranyltranstransferase (GRTT), EC 2.5.1.10
   Geranyl diphosphate + Isopentenyl diphosphate -> Farnesyl diphosphate + Diphosphate  (cytosol)
   Genes: unknown genes and WUK_RS13025 and unknown gene
   Rhea 19364; KEGG R02003; MetaNetX MNXR99634

3. farnesyl-diphosphate:farnesyl-diphosphate farnesyltransferase (4,4-diapophytoene forming) (FRDPFT)
   2 Farnesyl diphosphate -> Dehydrosqualene + 2 Diphosphate  (cytosol)
   Genes: WUK_RS0103220 or WUK_RS18415
   MetaNetX MNXR67183

4. Farnesyltranstransferase (FRTT), EC 2.5.1.29
   Farnesyl diphosphate + Isopentenyl diphosphate -> 2-trans,6-trans,10-trans-geranylgeranyl diphosphate(3-) + Diphosphate  (cytosol)
   Genes: WUK_RS13600 or WUK_RS13590
   MetaNetX MNXR55435

5. Farnesyltranstransferase (Trans, Trans, Cis-Geranylgeranyl Diphosphate-Generating) (FT), EC 2.5.1.-
   Farnesyl diphosphate + Isopentenyl diphosphate -> Diphosphate + trans,trans,cis-Geranylgeranyl diphosphate  (cytosol)
   Genes: WUK_RS14735
   MetaNetX MNXR99666

6. (R)-Mevalonate:NADP+ Oxidoreductase (Coa Acylating) (r0488), EC 1.1.1.34
   CoA + (R)-mevalonate + 2 NADP+ <-> 2 H+ + Hydroxymethylglutaryl-CoA + 2 NADPH  (cytosol)
   MetaNetX MNXR2981